One subsystem of AGORA2 Bacteroides cellulosilyticus CL02T12C19, a genome-scale metabolic model of Bacteroides cellulosilyticus CL02T12C19, version 2.01: 11 reactions and 10 genes.

1. 2-Inosose dehydratase, EC 4.2.1.44
   2-Inosose => D-2,3-Diketo 4-deoxy-epi-inositol + H2O  (cytosol)
   Genes: HMPREF1062_RS27220

2. D-2,3-Dikety 4-deoxy-epi-inisitol dehydratase, EC 3.7.1.22
   D-2,3-Diketo 4-deoxy-epi-inositol + H2O => 5-Deoxy glucuronic acid + H+  (cytosol)
   Genes: HMPREF1062_RS20040

3. 1-Phosphatidyl-1D-Myo-Inositol-3, 4-Bisphosphate 4-Phosphohydrolase, EC 3.1.3.66
   H2O + 1-phosphatidyl-1D-myo-inositol 3,4-bisphosphate(5-) => 1-phosphatidyl-1D-myo-inositol 3-phosphate(3-) + phosphate  (cytosol)
   Genes: HMPREF1062_RS16235

4. Inositol-1, 4, 5-Trisphosphate 3-Kinase
   ATP + 1D-myo-inositol 1,4,5-trisphosphate(6-) => ADP + H+ + 1D-myo-inositol 1,3,4,5-tetrakisphosphate(8-)  (cytosol)
   Genes: lpxK or HMPREF1062_RS25185

5. Myo-inositol-1-phosphate isomerase, EC 5.5.1.4
   1D-myo-inositol 1-phosphate(2-) <=> D-Glucose 6-phosphate  (cytosol)
   Genes: HMPREF1062_RS15360

6. Myo-Inositol 1-Phosphatase, EC 3.1.3.25
   H2O + 1D-myo-inositol 1-phosphate(2-) => myo-inositol + phosphate  (cytosol)
   Genes: HMPREF1062_RS26975

7. Inositol-3, 4-Bisphosphate 4-Phosphatase, EC 3.1.3.66
   H2O + 1D-myo-Inositol 3,4-bisphosphate => 1D-myo-inositol 3-phosphate(2-) + phosphate  (cytosol)
   Genes: HMPREF1062_RS16235

8. Myo-Inositol 3-Phosphatase, EC 3.1.3.25
   H2O + 1D-myo-inositol 3-phosphate(2-) => myo-inositol + phosphate  (cytosol)
   Genes: HMPREF1062_RS26975

9. Myo-Inositol 4-Phosphatase, EC 3.1.3.25
   H2O + 1D-myo-inositol 4-phosphate(2-) => myo-inositol + phosphate  (cytosol)
   Genes: HMPREF1062_RS26975

10. myo-Inositol-hexakisphosphate 6-phosphohydrolase
   H2O + myo-inositol hexakisphosphate(12-) <=> myo-inositol 1,3,4,5,6-pentakisphosphate(10-) + phosphate  (cytosol)
   Genes: HMPREF1062_RS21445 or WP_034754345.1

11. ATP:1-phosphatidyl-1D-myo-inositol-4-phosphate 5-phosphotransferase
   ATP + 1-phosphatidyl-1D-myo-inositol 4-phosphate(3-) <=> ADP + H+ + phosphatidylinositol 4,5-bisphosphate  (cytosol)
   Genes: INE78_RS06115

Genes: HMPREF1062_RS27220, HMPREF1062_RS20040, HMPREF1062_RS16235, lpxK, HMPREF1062_RS25185, HMPREF1062_RS15360, HMPREF1062_RS26975, HMPREF1062_RS21445, WP_034754345.1, INE78_RS06115

Subsystem: Inositol phosphate metabolism